Galactose metabolism in Thermacetogenium phaeum DSM 12270
Subsystem of KBase model GCF_000305935.1, a genome-scale metabolic model of Thermacetogenium phaeum DSM 12270. It holds 4 reactions and 4 genes.
The model file names no subsystems; reactions are grouped by the subsystem or pathway that their identifiers have in BiGG, VMH, KEGG or MetaCyc, so a group may be only a fragment of its pathway.

1. ATP:D-tagatose-6-phosphate 1-phosphotransferase, EC 2.7.1.11, 2.7.1.144, 2.7.1.56
   ATP + D-Tagatose 6-phosphate <=> ADP + H+ + D-Tagatose 1,6-biphosphate  (cytosol)
   Genes: TPH_RS04695

2. UDPglucose 4-epimerase, EC 5.1.3.2
   UDP-glucose <=> UDP-galactose  (cytosol)
   Genes: TPH_RS01850

3. UDP-D-galactopyranose furanomutase, EC 5.4.99.9
   UDP-galactose <=> UDP-D-galacto-1,4-furanose  (cytosol)
   Genes: TPH_RS04095

4. UTP:alpha-D-galactose-1-phosphate uridylyltransferase, EC 2.7.7.10
   UTP + D-Galactose 1-phosphate <=> PPi + UDP-galactose  (cytosol)
   Genes: TPH_RS05910

Genes: TPH_RS04695, TPH_RS01850, TPH_RS04095, TPH_RS05910